Cardiolipin Biosynthesis CL(10:0/11:0/i-12:0/a-13:0) (PW177933)

Organism: Homo sapiens
Category: Metabolic

Summary:
Cardiolipin (CL) is an important component of the inner mitochondrial membrane where it constitutes about 20% of the total lipid composition. It is essential for the optimal function of numerous enzymes that are involved in mitochondrial energy metabolism (Wikipedia). Cardiolipin biosynthesis occurs mainly in the mitochondria, but there also exists an alternative synthesis route for CDP-diacylglycerol that takes place in the endoplasmic reticulum. This second route may supplement this pathway. All membrane-localized enzymes are coloured dark green in the image. First, dihydroxyacetone phosphate (or glycerone phosphate) from glycolysis is used by the cytosolic enzyme glycerol-3-phosphate dehydrogenase [NAD(+)] to synthesize sn-glycerol 3-phosphate. Second, the mitochondrial outer membrane enzyme glycerol-3-phosphate acyltransferase esterifies an acyl-group to the sn-1 position of sn-glycerol 3-phosphate to form 1-acyl-sn-glycerol 3-phosphate (lysophosphatidic acid or LPA). Third, the enzyme 1-acyl-sn-glycerol-3-phosphate acyltransferase converts LPA into phosphatidic acid (PA or 1,2-diacyl-sn-glycerol 3-phosphate) by esterifying an acyl-group to the sn-2 position of the glycerol backbone. PA is then transferred to the inner mitochondrial membrane to continue cardiolipin synthesis. Fourth, magnesium-dependent phosphatidate cytidylyltransferase catalyzes the conversion of PA into CDP-diacylglycerol. Fifth, CDP-diacylglycerol--glycerol-3-phosphate 3-phosphatidyltransferase synthesizes phosphatidylglycerophosphate (PGP). Sixth, phosphatidylglycerophosphatase and protein-tyrosine phosphatase dephosphorylates PGP to form phosphatidylglycerol (PG). Last, cardiolipin synthase catalyzes the synthesis of cardiolipin by transferring a phosphatidyl group from a second CDP-diacylglycerol to PG. It requires a divalent metal cation cofactor.

Proteins:
Glycerol-3-phosphate dehydrogenase [NAD(+)], cytoplasmic (GPD1, P21695); 1-Acyl-sn-glycerol-3-phosphate acyltransferase epsilon (AGPAT5, Q9NUQ2); Phosphatidate cytidylyltransferase 2 (CDS2, O95674); CDP-diacylglycerol--glycerol-3-phosphate 3-phosphatidyltransferase, mitochondrial (PGS1, Q32NB8); Phosphatidylglycerophosphatase and protein-tyrosine phosphatase 1 (PTPMT1, Q8WUK0); Cardiolipin synthase (CRLS1, Q9UJA2); Glycerol-3-phosphate acyltransferase

Genes in the diagram:
GPAM

Metabolites:
CDP-DG(i-12:0/a-13:0); Coenzyme A; Cytidine monophosphate; Cytidine triphosphate; Decanoyl-CoA; Dihydroxyacetone phosphate; Glycerol 3-phosphate; Hydrogen Ion; LysoPA(10:0/0:0); NAD; NADH; PG(16:0/16:0); Phosphate; Pyrophosphate; Undecanoyl-CoA; Water

Reactions among these elements:
1. Dihydroxyacetone phosphate + NADH => Glycerol 3-phosphate + NAD; catalysed by Glycerol-3-phosphate dehydrogenase [NAD(+)], cytoplasmic (GPD1)
2. Decanoyl-CoA + Glycerol 3-phosphate => Coenzyme A + LysoPA(10:0/0:0); catalysed by Glycerol-3-phosphate acyltransferase (GPAM), glycerol-3-phosphate acyltransferase

References:
PMID 16678169, PMID 21173190, PMID 22409430, PMID 18238778